Pyruvate metabolism in an organism or community that the file does not name
Subsystem of iEcDH1_1363 (pascalaldo/bigg_models_data), a genome-scale metabolic model of an organism or community that the file does not name. It holds 12 reactions and 40 genes.
The model file names no subsystems; reactions are grouped by the subsystem or pathway that their identifiers have in BiGG, VMH, KEGG or MetaCyc, so a group may be only a fragment of its pathway.

reaction | equation | compartment | EC | gene rule | PMID
ACKr: acetate kinase | Acetate + ATP <=> Acetyl phosphate + ADP | cytosol | 2.7.2.1, 2.7.2.15 | EcDH1_0588 or EcDH1_1360 or EcDH1_1792 | -
PTAr: phosphotransacetylase | Acetyl-CoA + Phosphate <=> Acetyl phosphate + Coenzyme A | cytosol | 2.3.1.8 | EcDH1_1359 or EcDH1_1212 | -
ACS: acetyl-CoA synthetase | Acetate + ATP + Coenzyme A => Acetyl-CoA + AMP + Diphosphate | cytosol | 6.2.1.1 | EcDH1_3923 | -
ACALD: acetaldehyde dehydrogenase (acetylating) | Acetaldehyde + Coenzyme A + Nicotinamide adenine dinucleotide <=> Acetyl-CoA + H+ + Nicotinamide adenine dinucleotide - reduced | cytosol | 1.2.1.10 | EcDH1_3255 or EcDH1_2409 | -
POR5: pyruvate synthase | Coenzyme A + 2 flavodoxin semi oxidized + Pyruvate <=> Acetyl-CoA + CO2 + 2 Flavodoxin reduced + H+ | cytosol | - | (EcDH1_2953 and EcDH1_2268) or (EcDH1_0797 and EcDH1_2268) | -
ALCD2x: alcohol dehydrogenase (ethanol) | Ethanol + Nicotinamide adenine dinucleotide <=> Acetaldehyde + H+ + Nicotinamide adenine dinucleotide - reduced | cytosol | 1.1.1.1, 1.1.1.71 | EcDH1_2169 or EcDH1_2409 or EcDH1_3250 | -
LDH_D: D-lactate dehydrogenase | D-Lactate + Nicotinamide adenine dinucleotide <=> H+ + Nicotinamide adenine dinucleotide - reduced + Pyruvate | cytosol | 1.1.1.28 | EcDH1_1524 or EcDH1_2265 | -
PFL: pyruvate formate lyase | Coenzyme A + Pyruvate => Acetyl-CoA + Formate | cytosol | 2.3.1.54 | (EcDH1_2741 and EcDH1_2740) or (EcDH1_2741 and EcDH1_0589) or (EcDH1_4035 and EcDH1_4034) or ((EcDH1_2741 and EcDH1_2740) and EcDH1_1089) | -
FHL: Formate-hydrogen lyase | Formate + H+ => CO2 + H2 | cytosol | - | (EcDH1_3913 and (EcDH1_1188 and EcDH1_1187 and EcDH1_1186 and EcDH1_1185 and EcDH1_1184 and EcDH1_1183 and EcDH1_1182 and EcDH1_1181 and EcDH1_1180 and EcDH1_1179)) or (EcDH1_3913 and (EcDH1_0970 and EcDH1_0969 and EcDH1_0968 and EcDH1_0967 and EcDH1_0966 and EcDH1_0965)) | - Closed in the default model.
PFOR: Pyruvate flavodoxin oxidoreductase | Coenzyme A + flavodoxin-oxidized + H+ + Pyruvate => Acetyl-CoA + CO2 + flavodoxin-reduced | cytosol | 1.2.7.-, 1.2.7.1 | (EcDH1_2953 and EcDH1_2268) or (EcDH1_0797 and EcDH1_2268) | -
DMALRED: (S)-Malate:(acceptor) oxidoreductase | Flavin adenine dinucleotide oxidized + L-Malate => Flavin adenine dinucleotide reduced + Oxaloacetate | cytosol | 1.1.5.4 | EcDH1_1448 | -
OAADC: oxaloacetate decarboxylase | H+ + Oxaloacetate => CO2 + Pyruvate | cytosol | 1.1.1.38, 1.1.1.40, 4.1.1.3 | EcDH1_1791 | -

Genes: EcDH1_3255, EcDH1_2409, EcDH1_0588, EcDH1_1360, EcDH1_1792, EcDH1_3923, EcDH1_2169, EcDH1_3250, EcDH1_3913, EcDH1_1188, EcDH1_1187, EcDH1_1186, EcDH1_1185, EcDH1_1184, EcDH1_1183, EcDH1_1182, EcDH1_1181, EcDH1_1180, EcDH1_1179, EcDH1_0970, EcDH1_0969, EcDH1_0968, EcDH1_0967, EcDH1_0966, EcDH1_0965, EcDH1_1524, EcDH1_2265, EcDH1_1791, EcDH1_2741, EcDH1_2740, EcDH1_0589, EcDH1_4035, EcDH1_4034, EcDH1_1089, EcDH1_2953, EcDH1_2268, EcDH1_0797, EcDH1_1359, EcDH1_1212, EcDH1_1448